Cardiolipin Biosynthesis CL(i-14:0/a-17:0/i-18:0/i-12:0)[rac] (SMP0368842)

Organism: Homo sapiens
Category: Metabolite Pathway / Metabolic

Reactions among these elements
1. Dihydroxyacetone phosphate + NADH => Glycerol 3-phosphate + NAD; enzyme: Glycerol-3-phosphate dehydrogenase [NAD(+)], cytoplasmic (GPD1)
2. Isotetradecanoyl-CoA + Glycerol 3-phosphate => Coenzyme A + LysoPA(i-14:0/0:0); enzyme: Glycerol-3-phosphate acyltransferase (GPAM)
3. LysoPA(i-14:0/0:0) + Anteisoheptadecanoyl-CoA => PA(i-14:0/a-17:0) + Coenzyme A; enzyme: 1-Acyl-sn-glycerol-3-phosphate acyltransferase epsilon (AGPAT5)
4. Cytidine triphosphate + PA(i-14:0/a-17:0) => Pyrophosphate + CDP-DG(i-14:0/a-17:0); enzyme: Phosphatidate cytidylyltransferase 2 (CDS2)
5. CDP-DG(i-14:0/a-17:0) + Glycerol 3-phosphate => PGP(i-14:0/a-17:0) + Cytidine monophosphate; enzyme: CDP-diacylglycerol--glycerol-3-phosphate 3-phosphatidyltransferase, mitochondrial (PGS1)

Proteins
Glycerol-3-phosphate dehydrogenase [NAD(+)], cytoplasmic (GPD1, P21695); 1-Acyl-sn-glycerol-3-phosphate acyltransferase epsilon (AGPAT5, Q9NUQ2); Phosphatidate cytidylyltransferase 2 (CDS2, O95674); CDP-diacylglycerol--glycerol-3-phosphate 3-phosphatidyltransferase, mitochondrial (PGS1, Q32NB8); Phosphatidylglycerophosphatase and protein-tyrosine phosphatase 1 (PTPMT1, Q8WUK0); Cardiolipin synthase (CRLS1, Q9UJA2); Glycerol-3-phosphate acyltransferase

Genes in the diagram
GPAM

Metabolites
Anteisoheptadecanoyl-CoA; CDP-DG(i-14:0/a-17:0); CDP-DG(i-18:0/i-12:0); Coenzyme A; Cytidine monophosphate; Cytidine triphosphate; Dihydroxyacetone phosphate; Glycerol 3-phosphate; Hydrogen Ion; Isotetradecanoyl-CoA; LysoPA(i-14:0/0:0); NAD; NADH; PA(i-14:0/a-17:0); PG(16:0/16:0); PGP(i-14:0/a-17:0); Phosphate; Pyrophosphate; Water

Summary
Cardiolipin (CL) is an important component of the inner mitochondrial membrane where it constitutes about 20% of the total lipid composition. It is essential for the optimal function of numerous enzymes that are involved in mitochondrial energy metabolism (Wikipedia). Cardiolipin biosynthesis occurs mainly in the mitochondria, but there also exists an alternative synthesis route for CDP-diacylglycerol that takes place in the endoplasmic reticulum. This second route may supplement this pathway. All membrane-localized enzymes are coloured dark green in the image. First, dihydroxyacetone phosphate (or glycerone phosphate) from glycolysis is used by the cytosolic enzyme glycerol-3-phosphate dehydrogenase [NAD(+)] to synthesize sn-glycerol 3-phosphate. Second, the mitochondrial outer membrane enzyme glycerol-3-phosphate acyltransferase esterifies an acyl-group to the sn-1 position of sn-glycerol 3-phosphate to form 1-acyl-sn-glycerol 3-phosphate (lysophosphatidic acid or LPA). Third, the enzyme 1-acyl-sn-glycerol-3-phosphate acyltransferase converts LPA into phosphatidic acid (PA or 1,2-diacyl-sn-glycerol 3-phosphate) by esterifying an acyl-group to the sn-2 position of the glycerol backbone. PA is then transferred to the inner mitochondrial membrane to continue cardiolipin synthesis. Fourth, magnesium-dependent phosphatidate cytidylyltransferase catalyzes the conversion of PA into CDP-diacylglycerol. Fifth, CDP-diacylglycerol--glycerol-3-phosphate 3-phosphatidyltransferase synthesizes phosphatidylglycerophosphate (PGP). Sixth, phosphatidylglycerophosphatase and protein-tyrosine phosphatase dephosphorylates PGP to form phosphatidylglycerol (PG). Last, cardiolipin synthase catalyzes the synthesis of cardiolipin by transferring a phosphatidyl group from a second CDP-diacylglycerol to PG. It requires a divalent metal cation cofactor.

References
PMID 16678169, PMID 21173190, PMID 22409430, PMID 16460752, PMID 24549054, PMID 7772607, PMID 14702039, PMID 17974005